# Cardiolipin Biosynthesis CL(a-13:0/14:0/16:0/i-19:0) (SMP0675114)

Organism: Rattus norvegicus
Category: Metabolite Pathway / Metabolic
Propagated by homology from SMP0230579

## Description
Cardiolipin (CL) is an important component of the inner mitochondrial membrane where it constitutes about 20% of the total lipid composition. It is essential for the optimal function of numerous enzymes that are involved in mitochondrial energy metabolism (Wikipedia). Cardiolipin biosynthesis occurs mainly in the mitochondria, but there also exists an alternative synthesis route for CDP-diacylglycerol that takes place in the endoplasmic reticulum. This second route may supplement this pathway. All membrane-localized enzymes are coloured dark green in the image. First, dihydroxyacetone phosphate (or glycerone phosphate) from glycolysis is used by the cytosolic enzyme glycerol-3-phosphate dehydrogenase [NAD(+)] to synthesize sn-glycerol 3-phosphate. Second, the mitochondrial outer membrane enzyme glycerol-3-phosphate acyltransferase esterifies an acyl-group to the sn-1 position of sn-glycerol 3-phosphate to form 1-acyl-sn-glycerol 3-phosphate (lysophosphatidic acid or LPA). Third, the enzyme 1-acyl-sn-glycerol-3-phosphate acyltransferase converts LPA into phosphatidic acid (PA or 1,2-diacyl-sn-glycerol 3-phosphate) by esterifying an acyl-group to the sn-2 position of the glycerol backbone. PA is then transferred to the inner mitochondrial membrane to continue cardiolipin synthesis. Fourth, magnesium-dependent phosphatidate cytidylyltransferase catalyzes the conversion of PA into CDP-diacylglycerol. Fifth, CDP-diacylglycerol--glycerol-3-phosphate 3-phosphatidyltransferase synthesizes phosphatidylglycerophosphate (PGP). Sixth, phosphatidylglycerophosphatase and protein-tyrosine phosphatase dephosphorylates PGP to form phosphatidylglycerol (PG). Last, cardiolipin synthase catalyzes the synthesis of cardiolipin by transferring a phosphatidyl group from a second CDP-diacylglycerol to PG. It requires a divalent metal cation cofactor.

## References
PMID 15057822, PMID 22673903, PMID 15489334, PMID 15632090